AGORA2 Helicobacter pylori J99: Fatty acid synthesis
Organism: Helicobacter pylori J99
100 reactions and 6 genes.
Reactions are grouped by the subsystem they have in other AGORA2 strains.

1. 2-methylpropionyl-ACPmalonyl-[acyl-carrier-protein] C-acyltransferase (decarboxylating) (3OAS2M3), EC 2.3.1.41
   2-methylpropionyl-ACP,isobutyryl-ACP + H+ + Malonyl-[acyl-carrier protein] => 4-methyl-3-oxo-pentanoyl-ACP + acyl carrier protein + CO2  (cytoplasm)
   Genes: YH61_RS02260 and YH61_RS03920

2. 4-methyl-3-oxo-pentanoyl-ACPNADP+ oxidoreductase (3OAR4M5), EC 1.1.1.100
   4-methyl-3-oxo-pentanoyl-ACP + H+ + NADPH <=> 4-methyl-3-hydroxy-pentanoyl-ACP + NADP+  (cytoplasm)
   Genes: YH61_RS02250 or YH61_RS02785

3. acyl-[acyl-carrier-protein] synthetase  (n-C12:0) (AACPS7), EC 6.2.1.20
   acyl carrier protein + ATP + laurate => AMP + Dodecanoyl-ACP (n-C12:0ACP) + Diphosphate  (cytoplasm)

4. 3-oxoacyl-[acyl-carrier-protein] synthase (n-C14:0) (3OAS140), EC 2.3.1.41
   Dodecanoyl-ACP (n-C12:0ACP) + H+ + Malonyl-[acyl-carrier protein] => 3-Oxotetradecanoyl-[acyl-carrier protein] + acyl carrier protein + CO2  (cytoplasm)
   Genes: YH61_RS03920 and YH61_RS02260

5. 3-oxoacyl-[acyl-carrier-protein] reductase (n-C14:0) (3OAR140), EC 1.1.1.100
   3-Oxotetradecanoyl-[acyl-carrier protein] + H+ + NADPH <=> (R)-3-Hydroxytetradecanoyl-[acyl-carrier protein] + NADP+  (cytoplasm)
   Genes: YH61_RS02250 or YH61_RS02785 or WP_010882525.1

6. 3-hydroxyacyl-[acyl-carrier-protein] dehydratase (n-C14:0) (3HAD140), EC 4.2.1.59
   (R)-3-Hydroxytetradecanoyl-[acyl-carrier protein] => H2O + trans-Tetradec-2-enoyl-[acyl-carrier protein]  (cytoplasm)

7. enoyl-[acyl-carrier-protein] reductase (NADH) (n-C14:0) (EAR140x), EC 1.3.1.9
   H+ + NADH + trans-Tetradec-2-enoyl-[acyl-carrier protein] => Myristoyl-ACP (n-C14:0ACP) + NAD+  (cytoplasm)
   Genes: YH61_RS03955

8. 3-oxoacyl-[acyl-carrier-protein] synthase (n-C16:0) (3OAS160), EC 2.3.1.41
   H+ + Malonyl-[acyl-carrier protein] + Myristoyl-ACP (n-C14:0ACP) => 3-Oxohexadecanoyl-[acyl-carrier protein] + acyl carrier protein + CO2  (cytoplasm)
   Genes: YH61_RS03920 and YH61_RS02260

9. 3-oxoacyl-[acyl-carrier-protein] reductase (n-C16:0) (3OAR160), EC 1.1.1.100
   3-Oxohexadecanoyl-[acyl-carrier protein] + H+ + NADPH <=> R-3-hydroxypalmitoyl-[acyl-carrier protein] + NADP+  (cytoplasm)
   Genes: YH61_RS02785 or YH61_RS02250 or WP_010882525.1

10. 3-methylbutanoyl-ACPmalonyl-[acyl-carrier-protein] C-acyltransferase (decarboxylating) (3OAS3M4), EC 2.3.1.41
   3-methylbutanoyl-ACP,isovaleryl-ACP + H+ + Malonyl-[acyl-carrier protein] => 5-methyl-3-oxo-hexanoyl-ACP + acyl carrier protein + CO2  (cytoplasm)
   Genes: YH61_RS02260 and YH61_RS03920

11. 5-methyl-3-oxo-hexanoyl-ACPNADP+ oxidoreductase (3OAR5M6), EC 1.1.1.100
   5-methyl-3-oxo-hexanoyl-ACP + H+ + NADPH <=> 5-methyl-3-hydroxy-hexanoyl-ACP + NADP+  (cytoplasm)
   Genes: YH61_RS02250 or YH61_RS02785

12. 5-methyl-3-hydroxy-hexanoyl-ACP hydro-lyase (3HAD5M6), EC 4.2.1.59
   5-methyl-3-hydroxy-hexanoyl-ACP => 5-methyl-trans-hex-2-enoyl-ACP + H2O  (cytoplasm)

13. 5-methyl-trans-hex-2-enoyl-ACPNAD+ oxidoreductase (A-specific) (EAR5M6x), EC 1.3.1.9
   5-methyl-trans-hex-2-enoyl-ACP + H+ + NADH => 5-methyl-hexanoyl-ACP + NAD+  (cytoplasm)
   Genes: YH61_RS03955

14. 5-methyl-hexanoyl-ACPmalonyl-[acyl-carrier-protein] C-acyltransferase (decarboxylating) (3OAS5M6), EC 2.3.1.41
   5-methyl-hexanoyl-ACP + H+ + Malonyl-[acyl-carrier protein] => 7-methyl-3-oxo-octanoyl-ACP + acyl carrier protein + CO2  (cytoplasm)
   Genes: YH61_RS03920 and YH61_RS02260

15. 7-methyl-3-oxo-octanoyl-ACPNADP+ oxidoreductase (3OAR7M8), EC 1.1.1.100
   7-methyl-3-oxo-octanoyl-ACP + H+ + NADPH <=> 7-methyl-3-hydroxy-octanoyl-ACP + NADP+  (cytoplasm)
   Genes: YH61_RS02250 or YH61_RS02785

16. 7-methyl-3-hydroxy-octanoyl-ACP hydro-lyase (3HAD7M8), EC 4.2.1.59
   7-methyl-3-hydroxy-octanoyl-ACP => 7-methyl-trans-oct-2-enoyl-ACP + H2O  (cytoplasm)

17. 7-methyl-trans-oct-2-enoyl-ACPNAD+ oxidoreductase (A-specific) (EAR7M8x), EC 1.3.1.9
   7-methyl-trans-oct-2-enoyl-ACP + H+ + NADH => 7-methyl-octanoyl-ACP + NAD+  (cytoplasm)
   Genes: YH61_RS03955

18. 7-methyl-octanoyl-ACPmalonyl-[acyl-carrier-protein] C-acyltransferase (decarboxylating) (3OAS7M8), EC 2.3.1.41
   7-methyl-octanoyl-ACP + H+ + Malonyl-[acyl-carrier protein] => 9-methyl-3-oxo-decanoyl-ACP + acyl carrier protein + CO2  (cytoplasm)
   Genes: YH61_RS02260 and YH61_RS03920

19. 9-methyl-3-oxo-decanoyl-ACPNADP+ oxidoreductase (3OAR9M10), EC 1.1.1.100
   9-methyl-3-oxo-decanoyl-ACP + H+ + NADPH <=> 9-methyl-3-hydroxy-decanoyl-ACP + NADP+  (cytoplasm)
   Genes: YH61_RS02250 or YH61_RS02785

20. 9-methyl-3-hydroxy-decanoyl-ACP hydro-lyase (3HAD9M10), EC 4.2.1.59
   9-methyl-3-hydroxy-decanoyl-ACP => 9-methyl-trans-dec-2-enoyl-ACP + H2O  (cytoplasm)

21. 9-methyl-trans-dec-2-enoyl-ACPNAD+ oxidoreductase (A-specific) (EAR9M10x), EC 1.3.1.9
   9-methyl-trans-dec-2-enoyl-ACP + H+ + NADH => 9-methyl-decanoyl-ACP + NAD+  (cytoplasm)
   Genes: YH61_RS03955

22. 9-methyl-decanoyl-ACPmalonyl-[acyl-carrier-protein] C-acyltransferase (decarboxylating) (3OAS9M10), EC 2.3.1.41
   9-methyl-decanoyl-ACP + H+ + Malonyl-[acyl-carrier protein] => 11-methyl-3-oxo-dodecanoyl-ACP + acyl carrier protein + CO2  (cytoplasm)
   Genes: YH61_RS02260 and YH61_RS03920

23. 11-methyl-3-oxo-dodecanoyl-ACPNADP+ oxidoreductase (3OAR11M12), EC 1.1.1.100
   11-methyl-3-oxo-dodecanoyl-ACP + H+ + NADPH <=> 11-methyl-3-hydroxy-dodecanoyl-ACP + NADP+  (cytoplasm)
   Genes: YH61_RS02250 or YH61_RS02785

24. 11-methyl-3-hydroxy-dodecanoyl-ACP hydro-lyase (3HAD11M12), EC 4.2.1.59
   11-methyl-3-hydroxy-dodecanoyl-ACP => 11-methyl-trans-dodec-2-enoyl-ACP + H2O  (cytoplasm)

25. 11-methyl-trans-dodec-2-enoyl-ACPNAD+ oxidoreductase (A-specific) (EAR11M12x), EC 1.3.1.9
   11-methyl-trans-dodec-2-enoyl-ACP + H+ + NADH => 11-methyl-dodecanoyl-ACP + NAD+  (cytoplasm)
   Genes: YH61_RS03955

26. 11-methyl-dodecanoyl-ACPmalonyl-[acyl-carrier-protein] C-acyltransferase (decarboxylating) (3OAS11M12), EC 2.3.1.41
   11-methyl-dodecanoyl-ACP + H+ + Malonyl-[acyl-carrier protein] => 13-methyl-3-oxo-tetra-decanoyl-ACP + acyl carrier protein + CO2  (cytoplasm)
   Genes: YH61_RS03920 and YH61_RS02260

27. 13-methyl-3-oxo-tetra-decanoyl-ACPNADP+ oxidoreductase (3OAR13M14), EC 1.1.1.100
   13-methyl-3-oxo-tetra-decanoyl-ACP + H+ + NADPH <=> 13-methyl-3-hydroxy-tetra-decanoyl-ACP + NADP+  (cytoplasm)
   Genes: YH61_RS02250 or YH61_RS02785

28. 13-methyl-3-hydroxy-tetra-decanoyl-ACP hydro-lyase (3HAD13M14), EC 4.2.1.59
   13-methyl-3-hydroxy-tetra-decanoyl-ACP => 13-methyl-trans-tetra-dec-2-enoyl-ACP + H2O  (cytoplasm)

29. 13-methyl-trans-tetra-dec-2-enoyl-ACPNAD+ oxidoreductase (A-specific) (EAR13M14x), EC 1.3.1.9
   13-methyl-trans-tetra-dec-2-enoyl-ACP + H+ + NADH => 13-methyl-tetra-decanoyl-ACP + NAD+  (cytoplasm)
   Genes: YH61_RS03955

30. 13-methyl-tetra-decanoyl-ACPmalonyl-[acyl-carrier-protein] C-acyltransferase (decarboxylating) (3OAS13M14), EC 2.3.1.41
   13-methyl-tetra-decanoyl-ACP + H+ + Malonyl-[acyl-carrier protein] => 15-methyl-3-oxo-hexa-decanoyl-ACP + acyl carrier protein + CO2  (cytoplasm)
   Genes: YH61_RS02260 and YH61_RS03920

31. 15-methyl-3-oxo-hexa-decanoyl-ACPNADP+ oxidoreductase (3OAR15M16), EC 1.1.1.100
   15-methyl-3-oxo-hexa-decanoyl-ACP + H+ + NADPH <=> 15-methyl-3-hydroxy-hexa-decanoyl-ACP + NADP+  (cytoplasm)
   Genes: YH61_RS02785 or YH61_RS02250

32. 15-methyl-3-hydroxy-hexa-decanoyl-ACP hydro-lyase (3HAD15M16), EC 4.2.1.59
   15-methyl-3-hydroxy-hexa-decanoyl-ACP => 15-methyl-trans-hexa-dec-2-enoyl-ACP + H2O  (cytoplasm)

33. 15-methyl-trans-hexa-dec-2-enoyl-ACPNAD+ oxidoreductase (A-specific) (EAR15M16x), EC 1.3.1.9
   15-methyl-trans-hexa-dec-2-enoyl-ACP + H+ + NADH => 15-methyl-hexa-decanoyl-ACP + NAD+  (cytoplasm)
   Genes: YH61_RS03955

34. 4-methyl-3-oxo-hexanoyl-ACPmalonyl-[acyl-carrier-protein] C-acyltransferase (decarboxylating) (3OAS4M3O6), EC 2.3.1.41
   2-methylbutanoyl-ACP,2-methylbutyryl-ACP + H+ + Malonyl-[acyl-carrier protein] => 4-methyl-3-oxo-hexanoyl-ACP + acyl carrier protein + CO2  (cytoplasm)
   Genes: YH61_RS03920 and YH61_RS02260

35. 4-methyl-3-oxo-hexanoyl-ACPNADP+ oxidoreductase (3OAR4M6), EC 1.1.1.100
   4-methyl-3-oxo-hexanoyl-ACP + H+ + NADPH <=> 4-methyl-3-hydroxy-hexanoyl-ACP + NADP+  (cytoplasm)
   Genes: YH61_RS02785 or YH61_RS02250

36. 4-methyl-3-hydroxy-hexanoyl-ACP hydro-lyase (3HAD4M6), EC 4.2.1.59
   4-methyl-3-hydroxy-hexanoyl-ACP => 4-methyl-trans-hex-2-enoyl-ACP + H2O  (cytoplasm)

37. 4-methyl-trans-hex-2-enoyl-ACPNAD+ oxidoreductase (A-specific) (EAR4M6x), EC 1.3.1.9
   4-methyl-trans-hex-2-enoyl-ACP + H+ + NADH => 4-methyl-hexanoyl-ACP + NAD+  (cytoplasm)
   Genes: YH61_RS03955

38. 4-methyl-hexanoyl-ACPmalonyl-[acyl-carrier-protein] C-acyltransferase (decarboxylating) (3OAS4M6), EC 2.3.1.41
   4-methyl-hexanoyl-ACP + H+ + Malonyl-[acyl-carrier protein] => 6-methyl-3-oxo-octanoyl-ACP + acyl carrier protein + CO2  (cytoplasm)
   Genes: YH61_RS03920 and YH61_RS02260

39. 6-methyl-3-oxo-octanoyl-ACPNADP+ oxidoreductase (3OAR6M8), EC 1.1.1.100
   6-methyl-3-oxo-octanoyl-ACP + H+ + NADPH <=> 6-methyl-3-hydroxy-octanoyl-ACP + NADP+  (cytoplasm)
   Genes: YH61_RS02250 or YH61_RS02785

40. 6-methyl-3-hydroxy-octanoyl-ACP hydro-lyase (3HAD6M8), EC 4.2.1.59
   6-methyl-3-hydroxy-octanoyl-ACP => 6-methyl-trans-oct-2-enoyl-ACP + H2O  (cytoplasm)

41. 6-methyl-trans-oct-2-enoyl-ACPNAD+ oxidoreductase (A-specific) (EAR6M8x), EC 1.3.1.9
   6-methyl-trans-oct-2-enoyl-ACP + H+ + NADH => 6-methyl-octanoyl-ACP + NAD+  (cytoplasm)
   Genes: YH61_RS03955

42. 6-methyl-octanoyl-ACPmalonyl-[acyl-carrier-protein] C-acyltransferase (decarboxylating) (3OAS6M8), EC 2.3.1.41
   6-methyl-octanoyl-ACP + H+ + Malonyl-[acyl-carrier protein] => 8-methyl-3-oxo-decanoyl-ACP + acyl carrier protein + CO2  (cytoplasm)
   Genes: YH61_RS02260 and YH61_RS03920

43. 8-methyl-3-oxo-decanoyl-ACPNADP+ oxidoreductase (3OAR8M10), EC 1.1.1.100
   8-methyl-3-oxo-decanoyl-ACP + H+ + NADPH <=> 8-methyl-3-hydroxy-decanoyl-ACP + NADP+  (cytoplasm)
   Genes: YH61_RS02785 or YH61_RS02250

44. 8-methyl-3-hydroxy-decanoyl-ACP hydro-lyase (3HAD8M10), EC 4.2.1.59
   8-methyl-3-hydroxy-decanoyl-ACP => 8-methyl-trans-dec-2-enoyl-ACP + H2O  (cytoplasm)

45. 8-methyl-trans-dec-2-enoyl-ACPNAD+ oxidoreductase (A-specific) (EAR8M10x), EC 1.3.1.9
   8-methyl-trans-dec-2-enoyl-ACP + H+ + NADH => 8-methyl-decanoyl-ACP + NAD+  (cytoplasm)
   Genes: YH61_RS03955

46. 8-methyl-decanoyl-ACPmalonyl-[acyl-carrier-protein] C-acyltransferase (decarboxylating) (3OAS8M10), EC 2.3.1.41
   8-methyl-decanoyl-ACP + H+ + Malonyl-[acyl-carrier protein] => 10-methyl-3-oxo-dodecanoyl-ACP + acyl carrier protein + CO2  (cytoplasm)
   Genes: YH61_RS03920 and YH61_RS02260

47. 10-methyl-3-oxo-dodecanoyl-ACPNADP+ oxidoreductase (3OAR10M12), EC 1.1.1.100
   10-methyl-3-oxo-dodecanoyl-ACP + H+ + NADPH <=> 10-methyl-3-hydroxy-dodecanoyl-ACP + NADP+  (cytoplasm)
   Genes: YH61_RS02785 or YH61_RS02250

48. 10-methyl-3-hydroxy-dodecanoyl-ACP hydro-lyase (3HAD10M12), EC 4.2.1.59
   10-methyl-3-hydroxy-dodecanoyl-ACP => 10-methyl-trans-dodec-2-enoyl-ACP + H2O  (cytoplasm)

49. 10-methyl-trans-dodec-2-enoyl-ACPNAD+ oxidoreductase (A-specific) (EAR10M12x), EC 1.3.1.9
   10-methyl-trans-dodec-2-enoyl-ACP + H+ + NADH => 10-methyl-dodecanoyl-ACP + NAD+  (cytoplasm)
   Genes: YH61_RS03955

50. 10-methyl-dodecanoyl-ACPmalonyl-[acyl-carrier-protein] C-acyltransferase (decarboxylating) (3OAS10M12), EC 2.3.1.41
   10-methyl-dodecanoyl-ACP + H+ + Malonyl-[acyl-carrier protein] => 12-methyl-3-oxo-tetra-decanoyl-ACP + acyl carrier protein + CO2  (cytoplasm)
   Genes: YH61_RS03920 and YH61_RS02260

51. 12-methyl-3-oxo-tetra-decanoyl-ACPNADP+ oxidoreductase (3OAR12M14), EC 1.1.1.100
   12-methyl-3-oxo-tetra-decanoyl-ACP + H+ + NADPH <=> 12-methyl-3-hydroxy-tetra-decanoyl-ACP + NADP+  (cytoplasm)
   Genes: YH61_RS02785 or YH61_RS02250

52. 12-methyl-3-hydroxy-tetra-decanoyl-ACP hydro-lyase (3HAD12M14), EC 4.2.1.59
   12-methyl-3-hydroxy-tetra-decanoyl-ACP => 12-methyl-trans-tetra-dec-2-enoyl-ACP + H2O  (cytoplasm)

53. 12-methyl-trans-tetra-dec-2-enoyl-ACPNAD+ oxidoreductase (A-specific) (EAR12M14x), EC 1.3.1.9
   12-methyl-trans-tetra-dec-2-enoyl-ACP + H+ + NADH => 12-methyl-tetra-decanoyl-ACP + NAD+  (cytoplasm)
   Genes: YH61_RS03955

54. 12-methyl-tetra-decanoyl-ACPmalonyl-[acyl-carrier-protein] C-acyltransferase (decarboxylating) (3OAS12M14), EC 2.3.1.41
   12-methyl-tetra-decanoyl-ACP + H+ + Malonyl-[acyl-carrier protein] => 14-methyl-3-oxo-hexa-decanoyl-ACP + acyl carrier protein + CO2  (cytoplasm)
   Genes: YH61_RS03920 and YH61_RS02260

55. 14-methyl-3-oxo-hexa-decanoyl-ACPNADP+ oxidoreductase (3OAR14M16), EC 1.1.1.100
   14-methyl-3-oxo-hexa-decanoyl-ACP + H+ + NADPH <=> 14-methyl-3-hydroxy-hexa-decanoyl-ACP + NADP+  (cytoplasm)
   Genes: YH61_RS02785 or YH61_RS02250

56. 14-methyl-3-hydroxy-hexa-decanoyl-ACP hydro-lyase (3HAD14M16), EC 4.2.1.59
   14-methyl-3-hydroxy-hexa-decanoyl-ACP => 14-methyl-trans-hexa-dec-2-enoyl-ACP + H2O  (cytoplasm)

57. 14-methyl-trans-hexa-dec-2-enoyl-ACPNAD+ oxidoreductase (A-specific) (EAR14M16x), EC 1.3.1.9
   14-methyl-trans-hexa-dec-2-enoyl-ACP + H+ + NADH => 14-methyl-hexa-decanoyl-ACP + NAD+  (cytoplasm)
   Genes: YH61_RS03955

58. 10-methyl-trans-undec-2-enoyl-ACPNAD+ oxidoreductase (A-specific) (EAR10M11x), EC 1.3.1.9
   10-methyl-trans-undec-2-enoyl-ACP + H+ + NADH => 10-methyl-undecanoyl-ACP + NAD+  (cytoplasm)
   Genes: YH61_RS03955

59. 10-methyl-undecanoyl-ACPmalonyl-[acyl-carrier-protein] C-acyltransferase (decarboxylating) (3OAS10M11), EC 2.3.1.41
   10-methyl-undecanoyl-ACP + H+ + Malonyl-[acyl-carrier protein] => 12-methyl-3-oxo-tridecanoyl-ACP + acyl carrier protein + CO2  (cytoplasm)
   Genes: YH61_RS03920 and YH61_RS02260

60. 12-methyl-3-oxo-tridecanoyl-ACPNADP+ oxidoreductase (3OAR12M13), EC 1.1.1.100
   12-methyl-3-oxo-tridecanoyl-ACP + H+ + NADPH <=> 12-methyl-3-hydroxy-tridecanoyl-ACP + NADP+  (cytoplasm)
   Genes: YH61_RS02785 or YH61_RS02250

61. 12-methyl-trans-tridec-2-enoyl-ACPNAD+ oxidoreductase (A-specific) (EAR12M13x), EC 1.3.1.9
   12-methyl-trans-tridec-2-enoyl-ACP + H+ + NADH => 12-methyl-tridecanoyl-ACP + NAD+  (cytoplasm)
   Genes: YH61_RS03955

62. 12-methyl-tridecanoyl-ACPmalonyl-[acyl-carrier-protein] C-acyltransferase (decarboxylating) (3OAS12M13), EC 2.3.1.41
   12-methyl-tridecanoyl-ACP + H+ + Malonyl-[acyl-carrier protein] => 14-methyl-3-oxo-pentadecanoyl-ACP + acyl carrier protein + CO2  (cytoplasm)
   Genes: YH61_RS02260 and YH61_RS03920

63. 14-methyl-3-oxo-pentadecanoyl-ACPNADP+ oxidoreductase (3OAR14M15), EC 1.1.1.100
   14-methyl-3-oxo-pentadecanoyl-ACP + H+ + NADPH <=> 14-methyl-3-hydroxy-pentadecanoyl-ACP + NADP+  (cytoplasm)
   Genes: YH61_RS02785 or YH61_RS02250

64. 14-methyl-trans-pentadec-2-enoyl-ACPNAD+ oxidoreductase (A-specific) (EAR14M15x), EC 1.3.1.9
   14-methyl-trans-pentadec-2-enoyl-ACP + H+ + NADH => 14-methyl-pentadecanoyl-ACP + NAD+  (cytoplasm)
   Genes: YH61_RS03955

65. enoyl-[acyl-carrier-protein] reductase (NADH) (n-C16:0) (EAR160x), EC 1.3.1.9
   H+ + NADH + trans-Hexadec-2-enoyl-[acyl-carrier protein] => NAD+ + Palmitoyl-ACP (n-C16:0ACP)  (cytoplasm)
   Genes: YH61_RS03955

66. 3-oxoacyl-[acyl-carrier-protein] synthase (n-C18:0) (3OAS180), EC 2.3.1.41
   H+ + Malonyl-[acyl-carrier protein] + Palmitoyl-ACP (n-C16:0ACP) => 3-Oxooctadecanoyl-[acyl-carrier protein] + acyl carrier protein + CO2  (cytoplasm)
   Genes: YH61_RS03920 and YH61_RS02260

67. 3-oxoacyl-[acyl-carrier-protein] reductase (n-C18:0) (3OAR180), EC 1.1.1.100
   3-Oxooctadecanoyl-[acyl-carrier protein] + H+ + NADPH <=> (R)-3-Hydroxyoctadecanoyl-[acyl-carrier protein] + NADP+  (cytoplasm)
   Genes: YH61_RS02250 or YH61_RS02785

68. enoyl-[acyl-carrier-protein] reductase (NADH) (n-C18:0) (EAR180x), EC 1.3.1.9
   H+ + NADH + trans-octadec-2-enoyl-[acyl-carrier protein] => NAD+ + Octadecanoyl-ACP (n-C18:0ACP)  (cytoplasm)
   Genes: YH61_RS03955

69. 4-methyl-trans-pent-2-enoyl-ACPNAD+ oxidoreductase (A-specific) (EAR4M5x), EC 1.3.1.9
   4-methyl-trans-pent-2-enoyl-ACP + H+ + NADH => 4-methyl-pentanoyl-ACP + NAD+  (cytoplasm)
   Genes: YH61_RS03955

70. 4-methyl-pentanoyl-ACPmalonyl-[acyl-carrier-protein] C-acyltransferase (decarboxylating) (3OAS4M5), EC 2.3.1.41
   4-methyl-pentanoyl-ACP + H+ + Malonyl-[acyl-carrier protein] => 6-methyl-3-oxo-heptanoyl-ACP + acyl carrier protein + CO2  (cytoplasm)
   Genes: YH61_RS03920 and YH61_RS02260

71. 6-methyl-3-oxo-heptanoyl-ACPNADP+ oxidoreductase (3OAR6M7), EC 1.1.1.100
   6-methyl-3-oxo-heptanoyl-ACP + H+ + NADPH <=> 6-methyl-3-hydroxy-heptanoyl-ACP + NADP+  (cytoplasm)
   Genes: YH61_RS02785 or YH61_RS02250

72. 6-methyl-trans-hept-2-enoyl-ACPNAD+ oxidoreductase (A-specific) (EAR6M7x), EC 1.3.1.9
   6-methyl-trans-hept-2-enoyl-ACP + H+ + NADH => 6-methyl-heptanoyl-ACP + NAD+  (cytoplasm)
   Genes: YH61_RS03955

73. 6-methyl-heptanoyl-ACPmalonyl-[acyl-carrier-protein] C-acyltransferase (decarboxylating) (3OAS6M7), EC 2.3.1.41
   6-methyl-heptanoyl-ACP + H+ + Malonyl-[acyl-carrier protein] => 8-methyl-3-oxo-nonanoyl-ACP + acyl carrier protein + CO2  (cytoplasm)
   Genes: YH61_RS02260 and YH61_RS03920

74. 8-methyl-3-oxo-nonanoyl-ACPNADP+ oxidoreductase (3OAR8M9), EC 1.1.1.100
   8-methyl-3-oxo-nonanoyl-ACP + H+ + NADPH <=> 8-methyl-3-hydroxy-nonanoyl-ACP + NADP+  (cytoplasm)
   Genes: YH61_RS02785 or YH61_RS02250

75. 8-methyl-trans-non-2-enoyl-ACPNAD+ oxidoreductase (A-specific) (EAR8M9x), EC 1.3.1.9
   8-methyl-trans-non-2-enoyl-ACP + H+ + NADH => 8-methyl-nonanoyl-ACP + NAD+  (cytoplasm)
   Genes: YH61_RS03955

76. 8-methyl-nonanoyl-ACPmalonyl-[acyl-carrier-protein] C-acyltransferase (decarboxylating) (3OAS8M9), EC 2.3.1.41
   8-methyl-nonanoyl-ACP + H+ + Malonyl-[acyl-carrier protein] => 10-methyl-3-oxo-undecanoyl-ACP + acyl carrier protein + CO2  (cytoplasm)
   Genes: YH61_RS03920 and YH61_RS02260

77. 10-methyl-3-oxo-undecanoyl-ACPNADP+ oxidoreductase (3OAR10M11), EC 1.1.1.100
   10-methyl-3-oxo-undecanoyl-ACP + H+ + NADPH <=> 10-methyl-3-hydroxy-undecanoyl-ACP + NADP+  (cytoplasm)
   Genes: YH61_RS02250 or YH61_RS02785

78. Fatty-Acid- Coenzyme A Ligase (Tetradecanoate) (FACOAL140i), EC 6.2.1.3
   ATP + CoA + tetradecanoate (n-C14:0) => AMP + Diphosphate + Tetradecanoyl-CoA (n-C14:0CoA)  (cytoplasm)

79. beta-ketoacyl-ACP synthase (KAS14), EC 2.3.1.41
   Acetyl-ACP + H+ + Malonyl-[acyl-carrier protein] => acyl carrier protein + Acetoacetyl-ACP + CO2  (cytoplasm)
   Genes: YH61_RS03920 and YH61_RS02260

80. 3-oxoacyl-[acyl-carrier-protein] reductase (n-C4:0) (3OAR40), EC 1.1.1.100
   Acetoacetyl-ACP + H+ + NADPH <=> (3R)-3-Hydroxyacyl-[acyl-carrier protein] + NADP+  (cytoplasm)
   Genes: YH61_RS02785 or YH61_RS02250 or WP_010882525.1

81. 3-hydroxyacyl-[acyl-carrier-protein] dehydratase (n-C4:0) (3HAD40), EC 4.2.1.59
   (3R)-3-Hydroxyacyl-[acyl-carrier protein] => But-2-enoyl-[acyl-carrier protein] + H2O  (cytoplasm)

82. enoyl-[acyl-carrier-protein] reductase (NADH) (n-C4:0) (EAR40x), EC 1.3.1.9
   But-2-enoyl-[acyl-carrier protein] + H+ + NADH => Butyryl-ACP (n-C4:0ACP) + NAD+  (cytoplasm)
   Genes: YH61_RS03955

83. 3-oxoacyl-[acyl-carrier-protein] synthase (n-C6:0) (3OAS60), EC 2.3.1.41
   Butyryl-ACP (n-C4:0ACP) + H+ + Malonyl-[acyl-carrier protein] => 3-Oxohexanoyl-[acyl-carrier protein] + acyl carrier protein + CO2  (cytoplasm)
   Genes: YH61_RS02260 and YH61_RS03920

84. 3-oxoacyl-[acyl-carrier-protein] reductase (n-C6:0) (3OAR60), EC 1.1.1.100
   3-Oxohexanoyl-[acyl-carrier protein] + H+ + NADPH <=> (R)-3-Hydroxyhexanoyl-[acyl-carrier protein] + NADP+  (cytoplasm)
   Genes: YH61_RS02250 or YH61_RS02785 or WP_010882525.1

85. 3-hydroxyacyl-[acyl-carrier-protein] dehydratase (n-C6:0) (3HAD60), EC 4.2.1.59
   (R)-3-Hydroxyhexanoyl-[acyl-carrier protein] => H2O + trans-Hex-2-enoyl-[acyl-carrier protein]  (cytoplasm)

86. enoyl-[acyl-carrier-protein] reductase (NADH) (n-C6:0) (EAR60x), EC 1.3.1.9
   H+ + NADH + trans-Hex-2-enoyl-[acyl-carrier protein] => Hexanoyl-ACP (n-C6:0ACP) + NAD+  (cytoplasm)
   Genes: YH61_RS03955

87. 3-oxoacyl-[acyl-carrier-protein] synthase (n-C8:0) (3OAS80), EC 2.3.1.41
   H+ + Hexanoyl-ACP (n-C6:0ACP) + Malonyl-[acyl-carrier protein] => 3-Oxooctanoyl-[acyl-carrier protein] + acyl carrier protein + CO2  (cytoplasm)
   Genes: YH61_RS03920 and YH61_RS02260

88. 3-oxoacyl-[acyl-carrier-protein] reductase (n-C8:0) (3OAR80), EC 1.1.1.100
   3-Oxooctanoyl-[acyl-carrier protein] + H+ + NADPH <=> (R)-3-Hydroxyoctanoyl-[acyl-carrier protein] + NADP+  (cytoplasm)
   Genes: YH61_RS02250 or YH61_RS02785 or WP_010882525.1

89. 3-hydroxyacyl-[acyl-carrier-protein] dehydratase (n-C8:0) (3HAD80), EC 4.2.1.59
   (R)-3-Hydroxyoctanoyl-[acyl-carrier protein] => H2O + trans-Oct-2-enoyl-[acyl-carrier protein]  (cytoplasm)

90. enoyl-[acyl-carrier-protein] reductase (NADH) (n-C8:0) (EAR80x), EC 1.3.1.9
   H+ + NADH + trans-Oct-2-enoyl-[acyl-carrier protein] => NAD+ + Octanoyl-ACP (n-C8:0ACP)  (cytoplasm)
   Genes: YH61_RS03955

91. 3-oxoacyl-[acyl-carrier-protein] synthase (n-C10:0) (3OAS100), EC 2.3.1.41
   H+ + Malonyl-[acyl-carrier protein] + Octanoyl-ACP (n-C8:0ACP) => 3-Oxodecanoyl-[acyl-carrier protein] + acyl carrier protein + CO2  (cytoplasm)
   Genes: YH61_RS02260 and YH61_RS03920

92. 3-oxoacyl-[acyl-carrier-protein] reductase (n-C10:0) (3OAR100), EC 1.1.1.100
   3-Oxodecanoyl-[acyl-carrier protein] + H+ + NADPH <=> (R)-3-Hydroxydecanoyl-[acyl-carrier protein] + NADP+  (cytoplasm)
   Genes: YH61_RS02250 or YH61_RS02785 or WP_010882525.1

93. 3-hydroxyacyl-[acyl-carrier-protein] dehydratase (n-C10:0) (3HAD100), EC 4.2.1.59
   (R)-3-Hydroxydecanoyl-[acyl-carrier protein] => H2O + trans-Dec-2-enoyl-[acyl-carrier protein]  (cytoplasm)

94. enoyl-[acyl-carrier-protein] reductase (NADH) (n-C10:0) (EAR100x), EC 1.3.1.9
   H+ + NADH + trans-Dec-2-enoyl-[acyl-carrier protein] => Decanoyl-ACP (n-C10:0ACP) + NAD+  (cytoplasm)
   Genes: YH61_RS03955

95. 3-oxoacyl-[acyl-carrier-protein] synthase (n-C12:0) (3OAS120), EC 2.3.1.41
   Decanoyl-ACP (n-C10:0ACP) + H+ + Malonyl-[acyl-carrier protein] => 3-Oxododecanoyl-[acyl-carrier protein] + acyl carrier protein + CO2  (cytoplasm)
   Genes: YH61_RS02260 and YH61_RS03920

96. 3-oxoacyl-[acyl-carrier-protein] reductase (n-C12:0) (3OAR120), EC 1.1.1.100
   3-Oxododecanoyl-[acyl-carrier protein] + H+ + NADPH <=> (R)-3-Hydroxydodecanoyl-[acyl-carrier protein] + NADP+  (cytoplasm)
   Genes: YH61_RS02785 or YH61_RS02250 or WP_010882525.1

97. 3-hydroxyacyl-[acyl-carrier-protein] dehydratase (n-C12:0) (3HAD120), EC 4.2.1.59
   (R)-3-Hydroxydodecanoyl-[acyl-carrier protein] => H2O + trans-Dodec-2-enoyl-[acyl-carrier protein]  (cytoplasm)

98. enoyl-[acyl-carrier-protein] reductase (NADH) (n-C12:0) (EAR120x), EC 1.3.1.9
   H+ + NADH + trans-Dodec-2-enoyl-[acyl-carrier protein] => Dodecanoyl-ACP (n-C12:0ACP) + NAD+  (cytoplasm)
   Genes: YH61_RS03955

99. Fatty acid biosynthesis (n-C18:0) (C180SN)
   Acetoacetyl-ACP + 23 H+ + 7 Malonyl-[acyl-carrier protein] + 16 NADPH => 7 acyl carrier protein + 7 CO2 + 8 H2O + 16 NADP+ + Octadecanoyl-ACP (n-C18:0ACP)  (cytoplasm)

100. Fatty Acid Synthase Polyunsaturated Fatty Acid Biosynthesis (r1314), EC 2.3.1.85
   3-Oxostearoyl-ACP + H+ + NADPH => 3-Hydroxystearoyl-ACP + NADP+  (cytoplasm)
   Genes: WP_010882525.1

Genes: YH61_RS02250, YH61_RS02785, WP_010882525.1, YH61_RS02260, YH61_RS03920, YH61_RS03955